Folate Metabolism in Alloprevotella tannerae ATCC 51259
Subsystem of EMBL GEMs Alloprevotella tannerae ATCC 51259, a genome-scale metabolic model of Alloprevotella tannerae ATCC 51259. It holds 13 reactions and 8 genes.
The model file names no subsystems; reactions are grouped by the subsystem or pathway that their identifiers have in BiGG, VMH, KEGG or MetaCyc, so a group may be only a fragment of its pathway.

1. Alkaline phosphatase  Dihydroneopterin (AKP1), EC 3.1.3.1
   2-Amino-4-hydroxy-6-(erythro-1,2,3-trihydroxypropyl)dihydropteridine triphosphate + 3 H2O → Dihydroneopterin + 2 H+ + 3 Phosphate  (cytosol)
   Genes: GCWU000325_RS03790 [WP_006254815_1]

2. Formimidoyltransferase cyclodeaminase reversible (FTCD), EC 4.3.1.4
   2 H+ + 5forthf c → 5,10-Methenyltetrahydrofolate + Ammonium  (cytosol)

3. Methenyltetrahydrofolate cyclohydrolase (MTHFC), EC 3.5.4.9
   H2O + 5,10-Methenyltetrahydrofolate ⇌ 10-Formyltetrahydrofolate + H+  (cytosol)
   Genes: folD [WP_006253899_1] or GCWU000325_RS04880 [WP_006255078_1]

4. Methylenetetrahydrofolate dehydrogenase (NADP) (MTHFD), EC 1.5.1.5
   5,10-Methylenetetrahydrofolate + Nicotinamide adenine dinucleotide phosphate ⇌ 5,10-Methenyltetrahydrofolate + Nicotinamide adenine dinucleotide phosphate - reduced  (cytosol)
   Genes: folD [WP_006253899_1]

5. Tetrahydrofolate aminomethyltransferase (THFAT), EC 2.1.2.10
   H2O + 5,10-Methenyltetrahydrofolate → 5-Formyltetrahydrofolate + H+  (cytosol)
   Genes: glyA [WP_006255481_1]

6. 5-Formyltetrahydrofolate (GLUFT), EC 2.1.2.5
   5-Formyltetrahydrofolate + L-Glutamate + H+ → 5,6,7,8-Tetrahydrofolate + N-Formyl-L-glutamate  (cytosol)
   Genes: ftcD [WP_006254408_1]

7. Formate-tetrahydrofolate ligase (FTHFLi), EC 6.3.4.3
   ATP + Formate + 5,6,7,8-Tetrahydrofolate → 10-Formyltetrahydrofolate + ADP + Phosphate  (cytosol)
   Genes: folD [WP_006253899_1] or GCWU000325_RS04880 [WP_006255078_1]

8. Formimidoyltransferase cyclodeaminase (GLUFORT), EC 4.3.1.4
   L-Glutamate + 5forthf c ⇌ H+ + 5,6,7,8-Tetrahydrofolate + N-Formimidoyl-L-glutamate  (cytosol)
   Genes: ftcD [WP_006254408_1]

9. Glycolaldehyde dehydrogenase (GCALDD), EC 1.2.1.21
   Glycolaldehyde + H2O + Nicotinamide adenine dinucleotide → Glycolate + 2 H+ + Nicotinamide adenine dinucleotide - reduced  (cytosol)

10. 2-amino-4-hydroxy-6-hydroxymethyldihydropteridine diphosphokinase (HPPK)
   ATP + 2 Amino 4 hydroxy 6 hydroxymethyl 7 8 dihydropteridine → AMP + H+ + 2 Amino 4 hydroxy 6 hydroxymethyl 7 8 dihydropteridine diphosphate  (cytosol)
   Genes: folK [WP_006255249_1]

11. Dihydropteroate synthase (FOLD3), EC 2.5.1.15
   4-Aminobenzoate + 2 Amino 4 hydroxy 6 hydroxymethyl 7 8 dihydropteridine diphosphate → Dihydropteroate + Diphosphate  (cytosol)
   Genes: folK [WP_006255249_1] or folP [WP_006256681_1]

12. Dihydrofolate reductase (DHFOR2)
   7,8-Dihydrofolate + Nicotinamide adenine dinucleotide phosphate ⇌ Nicotinamide adenine dinucleotide phosphate - reduced + Folate  (cytosol)
   Genes: GCWU000325_RS09820 [WP_006256429_1]

13. Folate reductase (FOLR2), EC 1.5.1.3
   Nicotinamide adenine dinucleotide phosphate - reduced + Folate → 7,8-Dihydrofolate + Nicotinamide adenine dinucleotide phosphate  (cytosol)